Biosynthesis and degradation of polysaccharides in Clostridium acetobutylicum ATCC 824
Subsystem of Cacetobut_824Reg_malt (ErlonMendes/Engenharia-Quimica-MATLAB), a genome-scale metabolic model of Clostridium acetobutylicum ATCC 824. It holds 18 reactions and 40 genes.

1. 6-phospho-beta-galactosidase (a_6PGALSZ)
   H2O + L-Lactate ⇌ alpha D-Glucose + D-Galactose 6-phosphate  (cytosol)
   Genes: CAC2963

2. galactose-6-phosphate isomerase (GAL6PI)
   D-Galactose 6-phosphate ⇌ D-Tagatose 6-phosphate  (cytosol)
   Genes: CAC2953 and CAC2954

3. Tagatose-6-phophate kinase (PFK_2), EC 2.7.1.11, 2.7.1.144, 2.7.1.56
   ATP + D-Tagatose 6-phosphate → ADP + H+ + D-Tagatose 1,6-biphosphate  (cytosol)
   Genes: CAC2951

4. alpha-glucosidase (MALT), EC 3.2.1.20
   H2O + Maltose → 2 alpha D-Glucose  (cytosol)
   Genes: CAC2252 or CAC2891

5. beta-fructofuranosidase (FFSDr)
   H2O + Sucrose 6-phosphate ⇌ alpha-D-glucose 6-phosphate + D-Fructose  (cytosol)
   Genes: CAC0425

6. sucrose hydrolyzing enzyme (SUCR), EC 2.4.1.10, 2.4.1.4, 2.4.1.9
   H2O + Sucrose → alpha D-Glucose + D-Fructose  (cytosol)
   Genes: CAC0425

7. raffinose hydrolyzing enzyme (RAFH), EC 3.2.1.26
   H2O + Raffinose → D-Fructose + Melibiose  (cytosol)
   Genes: CAC0425

8. b-galactosidase (LACZ), EC 3.2.1.108, 3.2.1.23
   H2O + Lactose → alpha D-Glucose + D-Galactose  (cytosol)
   Genes: CAC2514

9. glucose-1-phosphate adenylyltransferase (GLGC), EC 2.7.7.27
   ATP + H+ + D-Glucose 1-phosphate → Diphosphate + ADPglucose  (cytosol)
   Genes: CAC2237 or CAC2238

10. pectate lyase (PECTLASE)
   Pectate → 4-(4-Deoxy-alpha-D-gluc-4-enuronosyl)-D-galacturonate  (cytosol)
   Genes: CAC0812 or CAC0804 or CAC3387 or CAP0056 or CAC1968 or CAC0574

11. beta-glucosidase (cellobiose) (BG_CELLB_)
   H2O + cellobiose → 2 alpha D-Glucose  (extracellular space)
   Genes: CAC0385 or CAC1405 or CAP0010 or CAC1084 or CAC0182 or CAC1075

12. G BGCSDS (G_BGCSDS)
   D-Glucoside → alpha D-Glucose  (cytosol)
   Genes: CAC0385 or CAC1405 or CAP0010 or CAC1084 or CAC0182 or CAC1075

13. G CELLS (G_CELLS)
   Cellulose → cellobiose  (cytosol)
   Genes: CAC0215 or CAC0912 or CAC0825 or CAC0826 or CAC1563 or CAC0214 or CAC0216 or CAC0706 or CAC2556 or CAC3469 or CAC0537 or CAC0917 or CAC0913 or CAC0916

14. Salicin 6-phosphate glucohydrolase (S6PG), EC 3.2.1.86
   H2O + Salicin 6-phosphate → beta-D-glucose 6-phosphate + 2-(Hydroxymethyl)phenol  (cytosol)
   Genes: CAC0743 or CAC1408

15. Arbutin 6-phosphate glucohydrolase (AB6PGH), EC 3.2.1.86
   H2O + Arbutin 6-phosphate → beta-D-glucose 6-phosphate + Hydroquinone  (cytosol)
   Genes: CAC0743 or CAC1408

16. xylan 1,4-beta-xylosidase (XYL14BASE)
   H2O + 1,4-beta-D-Xylan → D-Xylose  (cytosol)
   Genes: CAC3452

17. 6-phospho-beta-glucosidase (PGGH)
   H2O + 6-Phospho-beta-D-glucosyl-(1,4)-D-glucose → alpha D-Glucose + alpha-D-glucose 6-phosphate  (cytosol)
   Genes: CAC0743 or CAC1408

18. Chloroacetic acid halidohydrolase (HLACDHL)
   H2O + Chloroacetic acid ⇌ glycogen + Chloride  (cytosol)
   Genes: CAC1776